AGORA 1.03 Coprococcus eutactus ATCC 27759: Cell wall biosynthesis
Organism: Coprococcus eutactus ATCC 27759
35 reactions and 22 genes.

1. N-acetylmuramoyl-L-alanine amidase (AMAA), EC 3.5.1.28
   N-Acetyl-D-muramoyl-L-alanine + Water => N-Acetyl-D-muramoate + L-alanine  (cytosol)
   Genes: 411474.6.peg.19

2. UDP-N-acetylmuramoyl-L-alanine synthetase (UAMAS), EC 6.3.2.8
   L-alanine + ATP + UDP-N-acetylmuramate => ADP + proton + hydrogenphosphate + UDP-N-acetylmuramoyl-L-alanine  (cytosol)
   Genes: 411474.6.peg.1691

3. UDP-N-acetylmuramoyl-L-alanyl-D-glutamate synthetase (UAMAGS), EC 6.3.2.9
   ATP + D-Glutamate + UDP-N-acetylmuramoyl-L-alanine => ADP + proton + hydrogenphosphate + UDP-N-acetylmuramoyl-L-alanyl-D-glutamate  (cytosol)
   Genes: 411474.6.peg.91

4. UDP-N-acetylmuramoyl-L-alanyl-D-glutamyl-meso-2,6-diaminopimelate synthetase (UAAGDS), EC 6.3.2.13
   meso-2,6-Diaminoheptanedioate + ATP + UDP-N-acetylmuramoyl-L-alanyl-D-glutamate => ADP + proton + hydrogenphosphate + UDP-N-acetylmuramoyl-L-alanyl-D-gamma-glutamyl-meso-2,6-diaminopimelate  (cytosol)
   Genes: 411474.6.peg.1314 or 411474.6.peg.2136 or 411474.6.peg.670

5. UDP-N-acetylmuramoyl-L-alanyl-D-glutamyl-meso-2,6-diaminopimeloyl-D-alanyl-D-alanine synthetase (UGMDDS), EC 6.3.2.10
   D-Alanyl-D-alanine + ATP + UDP-N-acetylmuramoyl-L-alanyl-D-gamma-glutamyl-meso-2,6-diaminopimelate => ADP + proton + hydrogenphosphate + UDP-N-acetylmuramoyl-L-alanyl-D-glutamyl-meso-2,6-diaminopimeloyl-D-alanyl-D-alanine  (cytosol)
   Genes: 411474.6.peg.304

6. phospho-N-acetylmuramoyl-pentapeptide-transferase (meso-2,6-diaminopimelate) (PAPPT3), EC 2.7.8.13
   Undecaprenyl phosphate + UDP-N-acetylmuramoyl-L-alanyl-D-glutamyl-meso-2,6-diaminopimeloyl-D-alanyl-D-alanine => Undecaprenyl-diphospho-N-acetylmuramoyl-L-alanyl-D-glutamyl-meso-2,6-diaminopimeloyl-D-alanyl-D-alanine + UMP  (cytosol)
   Genes: 411474.6.peg.90

7. UDP-N-acetylglucosamine-N-acetylmuramyl-(pentapeptide)pyrophosphoryl-undecaprenol N-acetylglucosamine transferase (UAGPT3), EC 2.4.1.227
   UDP-N-acetyl-alpha-D-glucosamine(2-) + Undecaprenyl-diphospho-N-acetylmuramoyl-L-alanyl-D-glutamyl-meso-2,6-diaminopimeloyl-D-alanyl-D-alanine => proton + Undecaprenyl-diphospho-N-acetylmuramoyl-(N-acetylglucosamine)-L-ala-D-glu-meso-2,6-diaminopimeloyl-D-ala-D-ala + UDP  (cytosol)
   Genes: 411474.6.peg.1759

8. glutamine synthetase (uaagmda) (GLNSP3), EC 6.3.1.2
   ATP + Ammonium + Undecaprenyl-diphospho-N-acetylmuramoyl-(N-acetylglucosamine)-L-ala-D-glu-meso-2,6-diaminopimeloyl-D-ala-D-ala => ADP + proton + hydrogenphosphate + Undecaprenyl-diphospho-N-acetylmuramoyl-(N-acetylglucosamine)-L-alanyl-D-glutaminyl-meso-2,6-diaminopimeloyl-D-alanyl-D-alanine  (cytosol)
   Genes: 411474.6.peg.405

9. Peptidoglycan subunit synthesis (PEPGLY)
   Peptidoglycan polymer (n-1 subunits) + proton + Undecaprenyl-diphospho-N-acetylmuramoyl-(N-acetylglucosamine)-L-ala-D-glu-meso-2,6-diaminopimeloyl-D-ala-D-ala => Peptidoglycan polymer (n subunits) + carbon dioxide + Undecaprenyl diphosphate  (cytosol)
   Genes: 411474.6.peg.118

10. undecaprenyl-diphosphatase (UDCPDP)
   Water + Undecaprenyl diphosphate => proton + hydrogenphosphate + Undecaprenyl phosphate  (cytosol)
   Genes: 411474.6.peg.2411

11. phospho-N-acetylmuramoyl-pentapeptide-transferase (gamma-glutamate) (PAPPT2), EC 2.7.8.13
   UDP-N-acetylmuramoyl-L-alanyl-gamma-D-glutamyl-L-lysyl-D-alanyl-D-alanine + Undecaprenyl phosphate => Undecaprenyl-diphospho-N-acetylmuramoyl-L-alanyl-gamma-D-glutamyl-L-lysyl-D-alanyl-D-alanine + UMP  (cytosol)
   Genes: 411474.6.peg.90

12. UDP-N-acetylglucosamine-N-acetylmuramyl-(pentapeptide)pyrophosphoryl-undecaprenol N-acetylglucosamine transferase (UAGPT2), EC 2.4.1.227
   Undecaprenyl-diphospho-N-acetylmuramoyl-L-alanyl-gamma-D-glutamyl-L-lysyl-D-alanyl-D-alanine + UDP-N-acetyl-alpha-D-glucosamine(2-) => proton + Undecaprenyl-diphospho-N-acetylmuramoyl-(N-acetylglucosamine)-L-alanyl-gamma-D-glutamyl-L-lysyl-D-alanyl-D-alanine + UDP  (cytosol)
   Genes: 411474.6.peg.1759

13. glutamine synthetase (uaaGgla) (GLNSP2), EC 6.3.1.2, 6.3.5.-
   ATP + Ammonium + Undecaprenyl-diphospho-N-acetylmuramoyl-(N-acetylglucosamine)-L-alanyl-gamma-D-glutamyl-L-lysyl-D-alanyl-D-alanine => ADP + proton + hydrogenphosphate + Undecaprenyl-diphospho-N-acetylmuramoyl-(N-acetylglucosamine)-L-alanyl-D-isoglutaminyl-L-lysyl-D-alanyl-D-alanine  (cytosol)
   Genes: 411474.6.peg.405

14. Teichoic acid D-alanine substituted export (TECAAE)
   Peptidoglycan polymer (n-1 subunits) + Prenol-45n teichoic acid-alanine substituted <=> glycerol teichoic acid (n=45), linked, D-ala substituted + Undecaprenyl phosphate  (cytosol)
   Genes: 411474.6.peg.1654 or 411474.6.peg.24

15. Teichoic acid glucose substituted export (TECAGE)
   Peptidoglycan polymer (n-1 subunits) + Prenol-45n teichoic acid-glucose substituted <=> glycerol teichoic acid (n=45), linked, glucose substituted + Undecaprenyl phosphate  (cytosol)
   Genes: 411474.6.peg.1654 or 411474.6.peg.24

16. Teichoic acid unsubstituted export (TECAUE)
   Peptidoglycan polymer (n-1 subunits) + Prenol-45n teichoic acid <=> glycerol teichoic acid (n=45), linked, unsubstituted + Undecaprenyl phosphate  (cytosol)
   Genes: 411474.6.peg.1654 or 411474.6.peg.24

17. glucosamine-1-phosphate N-acetyltransferase (G1PACT), EC 2.3.1.157, 2.3.1.4
   Acetyl-CoA + D-Glucosamine 1-phosphate => N-Acetyl-D-glucosamine 1-phosphate + Coenzyme A + proton  (cytosol)
   Genes: 411474.6.peg.2225 or 411474.6.peg.259

18. glutamine synthetase (uaaAgld) (GLNSP1), EC 6.3.1.2
   ATP + Ammonium + Undecaprenyl-diphospho-N-acetylmuramoyl-(N-acetylglucosamine)-L-alanyl-D-glutamyl-L-lysyl-D-alanyl-D-alanine => ADP + proton + hydrogenphosphate + Undecaprenyl-diphospho-N-acetylmuramoyl-(N-acetylglucosamine)-L-alanyl-D-glutaminyl-L-lysyl-D-alanyl-D-alanine  (cytosol)
   Genes: 411474.6.peg.405

19. Hexadecanoyl(palmitoyl)-glycerol-3-phosphate O-acyltransferase (HDG3PACT)
   Glycerol 3-phosphate + fa6coa,Iso-C16:0 CoA Isohexadecanoyl-CoA <=> 1-hexadecanoyl-sn-glycerol 3-phosphate + Coenzyme A  (cytosol)
   Genes: 411474.6.peg.1053 and 411474.6.peg.1096

20. phosphoglucosamine mutase (PGAMT), EC 5.4.2.10
   D-Glucosamine 1-phosphate <=> D-Glucosamine 6-phosphate  (cytosol)
   Genes: 411474.6.peg.500

21. Polyglycerol-phosphate alpha-glucosyltransferase (PGPGT)
   Prenol-45n teichoic acid + 45 UDPglucose <=> 45 proton + Prenol-45n teichoic acid-glucose substituted + 45 UDP  (cytosol)
   Genes: 411474.6.peg.1438

22. Stearoyl-glycerol-3-phosphate O-acyltransferase (SGAT)
   Glycerol 3-phosphate + Stearoyl-CoA (n-C18:0CoA) => 1-octadecanoyl-sn-glycerol 3-phosphate + Coenzyme A  (cytosol)
   Genes: 411474.6.peg.1053 and 411474.6.peg.1096

23. Tetradecanoyl-CoA(myristoyl)-glycerol-3-phosphate O-acyltransferase (TDG3PACT)
   Glycerol 3-phosphate + Tetradecanoyl-CoA (n-C14:0CoA) <=> 1-tetradecanoyl-sn-glycerol 3-phosphate + Coenzyme A  (cytosol)
   Genes: 411474.6.peg.1053 and 411474.6.peg.1096

24. DTDP-4-Dehydrorhamnose 3, 5-Epimerase (TDPDRE), EC 5.1.3.13
   dTDP-4-dehydro-6-deoxy-alpha-D-glucose(2-) => dTDP-4-dehydro-6-deoxy-L-mannose(2-)  (cytosol)
   Genes: 411474.6.peg.1439

25. Myristoyl-lipoteichoic acid synthesis n=24 linked glucose substituted (TECA2S140)
   Myristoyllipoteichoic acid (n=24), linked, unsubstituted + 24 UDPglucose <=> 24 proton + Myristoyllipoteichoic acid (n=24), linked, glucose substituted + 24 UDP  (cytosol)
   Genes: 411474.6.peg.1438

26. Palmitoyl-lipoteichoic acid synthesis n=24 linked glucose substituted (TECA2S160)
   Palmitoyllipoteichoic acid (n=24), linked, unsubstituted + 24 UDPglucose <=> 24 proton + Palmitoyllipoteichoic acid (n=24), linked, glucose substituted + 24 UDP  (cytosol)
   Genes: 411474.6.peg.1438

27. Stearoyl-lipoteichoic acsd synthesis n=24 linked glucose substituted (TECA2S180)
   Stearoyllipoteichoic acid (n=24), linked, unsubstituted + 24 UDPglucose <=> 24 proton + Stearoyllipoteichoic acid (n=24), linked, glucose substituted + 24 UDP  (cytosol)
   Genes: 411474.6.peg.1438

28. Anteisopentadecanoyl-lipoteichoic acid synthesis n=24 linked glucose substituted (TECA2SAI15)
   Anteisopentadecanoyllipoteichoic acid (n=24), linked, unsubstituted + 24 UDPglucose <=> Anteisopentadecanoyllipoteichoic acid (n=24), linked, glucose substituted + 24 proton + 24 UDP  (cytosol)
   Genes: 411474.6.peg.1438

29. Anteisoheptadecanoyl-lipoteichoic acid synthesis n=24 linked glucose substituted (TECA2SAI17)
   Anteisoheptadecanoyllipoteichoic acid (n=24), linked, unsubstituted + 24 UDPglucose <=> Anteisoheptadecanoyllipoteichoic acid (n=24), linked, glucose substituted + 24 proton + 24 UDP  (cytosol)
   Genes: 411474.6.peg.1438

30. Isotetradecanoyl-lipoteichoic acid synthesis n=24 linked glucose substituted (TECA2SI14)
   Isotetradecanoyllipoteichoic acid (n=24), linked, unsubstituted + 24 UDPglucose <=> 24 proton + Isotetradecanoyllipoteichoic acid (n=24), linked, glucose substituted + 24 UDP  (cytosol)
   Genes: 411474.6.peg.1438

31. Isopentadecanoyl-lipoteichoic acid synthesis n=24 linked glucose substituted (TECA2SI15)
   Isopentadecanoyllipoteichoic acid (n=24), linked, unsubstituted + 24 UDPglucose <=> 24 proton + Isopentadecanoyllipoteichoic acid (n=24), linked, glucose substituted + 24 UDP  (cytosol)
   Genes: 411474.6.peg.1438

32. Isohexadecanoyl-lipoteichoic acid synthesis n=24 linked glucose substituted (TECA2SI16)
   Isohexadecanoyllipoteichoic acid (n=24), linked, unsubstituted + 24 UDPglucose <=> 24 proton + Isohexadecanoyllipoteichoic acid (n=24), linked, glucose substituted + 24 UDP  (cytosol)
   Genes: 411474.6.peg.1438

33. Isoheptadecanoyl-lipoteichoic acid synthesis n=24 linked glucose substituted (TECA2SI17)
   Isoheptadecanoyllipoteichoic acid (n=24), linked, unsubstituted + 24 UDPglucose <=> 24 proton + Isoheptadecanoyllipoteichoic acid (n=24), linked, glucose substituted + 24 UDP  (cytosol)
   Genes: 411474.6.peg.1438

34. UDP-N-acetylenolpyruvoylglucosamine reductase (UAPGR), EC 1.3.1.98
   proton + Nicotinamide adenine dinucleotide phosphate - reduced + UDP-N-acetyl-3-O-(1-carboxyvinyl)-D-glucosamine => Nicotinamide adenine dinucleotide phosphate + UDP-N-acetylmuramate  (cytosol)
   Genes: 411474.6.peg.477

35. Undecaprenyl diphosphate synthase (UDCPDPS), EC 2.5.1, 2.5.1.31, 2.5.1.
   Farnesyl diphosphate + 8 Isopentenyl diphosphate => 8 Diphosphate + Undecaprenyl diphosphate  (cytosol)